One subsystem of ecoli_ed1a (areias03/areias03.github.io), a genome-scale metabolic model of an organism or community that the file does not name: 10 reactions and 16 genes.
The model file names no subsystems; reactions are grouped by the subsystem or pathway that their identifiers have in BiGG, VMH, KEGG or MetaCyc, so a group may be only a fragment of its pathway.

1. Alanine racemase, EC 5.1.1.1
   L-Alanine <-> D-Alanine  (cytosol)
   Genes: WP_000197869.1 or WP_000997793.1 or WP_001147347.1

2. D-Amino acid dehydrogenase, EC 1.4.99.1
   D-Alanine + FAD + H2O -> FADH2 + Ammonium + Pyruvate  (cytosol)
   Genes: WP_001266907.1

3. L-alanine transaminase, EC 2.6.1.2
   2-Oxoglutarate + L-Alanine <-> L-Glutamate + Pyruvate  (cytosol)
   Genes: WP_000074528.1 or WP_000785920.1

4. Aspartate transaminase, EC 2.6.1.1
   2-Oxoglutarate + L-Aspartate <-> L-Glutamate + Oxaloacetate  (cytosol)
   Genes: WP_000183966.1 or WP_000462681.1 or WP_000486936.1

5. L-asparaginase, EC 3.5.1.1, 3.5.1.38, 3.5.5.4
   L-Asparagine + H2O -> L-Aspartate + Ammonium  (periplasm)
   Genes: WP_000394107.1

6. Aspartate racemase, EC 5.1.1.13
   D-Aspartate <-> L-Aspartate  (cytosol)
   Genes: WP_000848654.1

7. Asparagine synthase (glutamine-hydrolysing), EC 6.3.5.4
   L-Aspartate + ATP + L-Glutamine + H2O -> AMP + L-Asparagine + L-Glutamate + H+ + Diphosphate  (cytosol)
   Genes: WP_000337101.1

8. L-asparaginase, EC 3.5.1.1, 3.5.1.38, 3.5.5.4
   L-Asparagine + H2O -> L-Aspartate + Ammonium  (cytosol)
   Genes: WP_000513796.1 or WP_001170168.1

9. Asparagine synthetase, EC 6.3.1.1, 6.3.5.4
   L-Aspartate + ATP + Ammonium -> AMP + L-Asparagine + H+ + Diphosphate  (cytosol)
   Genes: WP_000337101.1 or WP_000845104.1

10. L-aspartase, EC 4.3.1.1
   L-Aspartate -> Fumarate + Ammonium  (cytosol)
   Genes: WP_000069437.1

Genes: WP_000197869.1, WP_000997793.1, WP_001147347.1, WP_000074528.1, WP_000785920.1, WP_000513796.1, WP_001170168.1, WP_000394107.1, WP_000337101.1, WP_000845104.1, WP_000848654.1, WP_000069437.1, WP_000183966.1, WP_000462681.1, WP_000486936.1, WP_001266907.1

Subsystem: Alanine and Aspartate Metabolism